Gut microbiome atlas model msp_0025: Porphyrin and chlorophyll metabolism
Organism: Akkermansia muciniphila (metagenomic species pangenome msp_0025)
29 reactions.
The model file names no subsystems; reactions are grouped by the subsystem or pathway that their identifiers have in BiGG, VMH, KEGG or MetaCyc, so a group may be only a fragment of its pathway.

1. 5-Aminolevulinate hydro-lyase(adding 5-aminolevulinate and, EC 4.2.1.24
   2 5-Aminolevulinate -> 2 H2O + H+ + Porphobilinogen  (cytosol)

2. Porphobilinogen ammonia-lyase (polymerizing), EC 2.5.1.61, 4.3.1.8
   H2O + 4 Porphobilinogen -> 4 NH3 + Hydroxymethylbilane  (cytosol)

3. Hydroxymethylbilane hydro-lyase(cyclizing), EC 4.2.1.75
   Hydroxymethylbilane <-> H2O + UroporphyrinogenIII  (cytosol)

4. S-Adenosyl-L-methionine:uroporphyrin-III C-methyltransferase, EC 2.1.1.107
   2 S-Adenosyl-L-methionine + UroporphyrinogenIII <-> 2 S-Adenosyl-homocysteine + 2 H+ + Precorrin 2  (cytosol)

5. S-Adenosyl-L-methionine:1-precorrin-6Y C5,15-methyltransferase, EC 2.1.1.132
   2 S-Adenosyl-L-methionine + Precorrin 6B <-> CO2 + 2 S-Adenosyl-homocysteine + 2 H+ + Precorrin 8  (cytosol)

6. (S)-4-Amino-5-oxopentanoate 4,5-aminomutase, EC 5.4.3.8
   5-Aminolevulinate <-> L-Glutamate1-semialdehyde  (cytosol)

7. L-glutamate-semialdehyde: NADP+, EC 1.2.1.70
   NADPH + H+ + L-Glutamyl-tRNA-Glu <-> NADP + L-Glutamate1-semialdehyde + tRNA-Glu  (cytosol)

8. L-Glutamate:tRNA(Glu) ligase (AMP-forming), EC 6.1.1.17, 6.1.1.24
   ATP + L-Glutamate + H+ + tRNA-Glu -> PPi + AMP + L-Glutamyl-tRNA-Glu  (cytosol)

9. S-Adenosyl-L-methionine:uroporphyrin-III C-methyltransferase, EC 4.99.1.4
   2 H+ + Siroheme -> Sirohydrochlorin + Fe2+  (cytosol)

10. S-Adenosyl-L-methionine:uroporphyrin-III C-methyltransferase, EC 1.3.1.76, 2.1.1.107
   NADH + H+ + Sirohydrochlorin -> NAD + Precorrin 2  (cytosol)

11. Nicotinate-nucleotide:dimethylbenzimidazole, EC 2.4.2.21
   Nicotinate ribonucleotide + Dimethylbenzimidazole <-> H+ + Niacin + alpha-Ribazole 5'-phosphate  (cytosol)

12. alpha-ribazole 5-phosphate phosphatase, EC 3.1.3.73
   H2O + alpha-Ribazole 5'-phosphate -> Phosphate + H+ + alpha-Ribazole  (cytosol)

13. Adenosylcobalamin 5'-phosphate synthase, EC 2.7.8.26
   alpha-Ribazole + Adenosylcobinamide-GDP <-> GMP + Calomide  (cytosol)

14. cob(I)alamin adenosyltransferase, EC 2.5.1.17
   ATP + Cbl <-> Calomide + Triphosphate  (cytosol)

15. ATP:cob(I)yrinic acid-a,c-diamide Cobeta-adenosyltransferase, EC 2.5.1.17
   Triphosphate + Adenosyl cobyrinate diamide -> ATP + Cob(I)yrinate diamide  (cytosol)

16. ATP:cobinamide Cobeta-adenosyltransferase, EC 2.5.1.17
   Triphosphate + Adenosyl cobinamide -> ATP + Cobinamide  (cytosol)

17. precorrin-6Y:NADP+ oxidoreductase, EC 1.3.1.54
   NADP + Precorrin 6B <-> NADPH + H+ + Precorrin 6A  (cytosol)

18. adenosylcobyric acid synthase (glutamine-hydrolysing), EC 6.3.5.10
   4 H2O + 4 ATP + 4 L-Glutamine + Adenosyl cobyrinate diamide <-> 4 ADP + 4 Phosphate + 4 L-Glutamate + 4 H+ + Adenosylcobyric acid  (cytosol)

19. rxn06887, EC 6.3.5.9
   2 H2O + 2 ATP + 2 L-Glutamine + Hydrogenobyrinate <-> 2 ADP + 2 Phosphate + 2 L-Glutamate + 2 H+ + Hydrogenobyrinate diamide  (cytosol)

20. rxn06979, EC 6.3.1.-
   2 H2O + 2 ATP + 2 L-Glutamine + Cobyrinate <-> 2 ADP + 2 Phosphate + 2 L-Glutamate + 2 H+ + Cob(II)yrinate diamide  (cytosol)

21. adenosylcobyric acid:(R)-1-aminopropan-2-yl phosphate ligase, EC 6.3.1.10
   ATP + (R)-1-Aminopropan-2-yl phosphate + Adenosylcobyric acid <-> ADP + Phosphate + 2 H+ + Adenosyl cobinamide phosphate  (cytosol)

22. Adenosyl cobinamide kinase, EC 2.7.1.156
   ADP + H+ + Adenosyl cobinamide phosphate -> ATP + Adenosyl cobinamide  (cytosol)

23. adenosylcobyric acid:(R)-1-aminopropan-2-ol ligase (ADP-forming), EC 6.3.1.10
   ADP + Phosphate + H+ + Adenosyl cobinamide -> ATP + 1-Aminopropan-2-ol + Adenosylcobyric acid  (cytosol)

24. Adenosyl cobinamide phosphate guanyltransferase, EC 2.7.7.62
   GTP + H+ + Adenosyl cobinamide phosphate <-> PPi + Adenosylcobinamide-GDP  (cytosol)

25. rxn04413, EC 2.7.1.156
   GDP + H+ + Adenosyl cobinamide phosphate -> GTP + Adenosyl cobinamide  (cytosol)

26. precorrin-6A reductase, EC 1.3.1.54
   NADPH + H+ + Cobalt-precorrin 6 <-> NADP + Cobalt-precorrin 6B  (cytosol)

27. L-threonine-O-3-phosphate carboxy-lyase, EC 4.1.1.81
   H+ + L-Threonine phosphate -> CO2 + (R)-1-Aminopropan-2-yl phosphate  (cytosol)

28. coproporphyrinogen-III:S-adenosyl-L-methionine, EC 1.3.99.22
   2 S-Adenosyl-L-methionine + CoproporphyrinogenIII <-> 2 CO2 + 2 L-Methionine + ProtoporphyrinogenIX + 2 5'-Deoxyadenosine  (cytosol)

29. rxn07586, EC 3.7.1.12
   H+ + Acetaldehyde + Cobalt-precorrin 5B -> H2O + Cobalt-precorrin 5  (cytosol)